One subsystem of Oscillatoria-nigro-viridis (paromita98/RECONSTRUCTION-OF-GENOME-SCALE-METABOLIC-MODEL), a genome-scale metabolic model of an organism or community that the file does not name: 3 reactions and 2 genes.

reaction | equation | compartment | EC | gene rule | PMID
ATP:L-aspartate 4-phosphotransferase | ATP + L-Aspartate <=> ADP + 4-Phospho-L-aspartate | cytosol | 2.7.2.4 | NC_019729_1_3693819_3695090 | -
L-Aspartate-4-semialdehyde:NADP+ oxidoreductase (phosphorylating) | Phosphate + NADP + L-Aspartate4-semialdehyde <=> H+ + NADPH + 4-Phospho-L-aspartate | cytosol | 1.2.1.11 | NC_019729_1_6929589_6928600 | -
3-Hydroxypropionyl-CoA hydro-lyase | 3-Hydroxypropanoyl-CoA <=> H2O + Acrylyl-CoA | cytosol | 4.2.1.116 | - | -

Subsystem: platensimycin biosynthesis